Benzoate degradation in Escherichia coli KTE173
Subsystem of AGORA2 Escherichia coli KTE173, a genome-scale metabolic model of Escherichia coli KTE173, version 2.01. It holds 3 reactions and 2 genes.

- CoA + 3-Oxoadipyl-CoA => Acetyl-CoA + Succinyl-CoA in the cytosol. 3-oxoadipyl-CoA thiolase (EC 2.3.1.174), no gene assigned.
- cis-1,2-dihydroxycyclohexa-3,5-diene-1-carboxylate + NAD+ => Catechol + CO2 + H+ + NADH in the cytosol. 1,2-dihydrodihydroxybenzoate dehydrogenase (EC 1.3.1.25), encoded by WP_000347643.1. MetaNetX MNXR989.
- Benzoylformate + H+ <=> Benzaldehyde + CO2 in the cytosol. benzoylformate carboxy-lyase, encoded by A133_RS0124895.